ATLASmodel_new (apachecolab/GEM-Generation-Pipeline): C20 prostanoid biosynthesis
Organism: an organism or community that the file does not name
3 reactions.
The model file names no subsystems; reactions are grouped by the subsystem or pathway that their identifiers have in BiGG, VMH, KEGG or MetaCyc, so a group may be only a fragment of its pathway.

reaction | equation | compartment | EC | gene rule | PMID
R999 | NADPH + H+ + (5Z,13E)-6,9alpha-Epoxy-11alpha-hydroxy-15-oxoprosta-5,13-dienoate <=> NADP+|NADP|Nicotinamideadenine dinucleotide phosphate|beta-Nicotinamideadenine dinucleotide phosphate|TPN|Triphosphopyridinenucleotide| + Prostaglandin I2 | several | - | - | -
R1095 | NADPH + H+ + Prostaglandin D2 <=> NADP+|NADP|Nicotinamideadenine dinucleotide phosphate|beta-Nicotinamideadenine dinucleotide phosphate|TPN|Triphosphopyridinenucleotide| + Prostaglandin F2alpha | several | - | - | -
R1105 | NADPH + H+ + (5Z,13E)-9alpha-Hydroxy-11,15-dioxoprosta-5,13-dienoate <=> NADP+|NADP|Nicotinamideadenine dinucleotide phosphate|beta-Nicotinamideadenine dinucleotide phosphate|TPN|Triphosphopyridinenucleotide| + Prostaglandin D2 | several | - | - | -